One subsystem of AGORA2 Escherichia coli MP020940 1, a genome-scale metabolic model of Escherichia coli MP020940 1, version 2.01: 34 reactions and 39 genes.

- 3-hydroxycinnamic acid + H+ + NADH + O2 -> 2,3-dihydroxicinnamic acid + H2O + NAD+ in the cytosol. 3-hydroxycinnamate hydroxylase (EC 1.14.13.-), encoded by ECMP0209401_RS02715.
- 2,3-dihydroxicinnamic acid + O2 -> H+ + 2-hydroxy-6-ketononatrienedioate in the cytosol. 2,3-dihydroxycinnamate 1,2-dioxygenase (EC 1.13.11.16), encoded by ECMP0209401_RS02720.
- H2O + 2-hydroxy-6-ketononatrienedioate -> Fumarate + H+ + 2-Oxopent-4-enoate in the cytosol. 2-hydroxy-6-ketononotrienedioate hydrolase (EC 3.7.1.14), encoded by ECMP0209401_RS02725.
- H2O + 2-Oxopent-4-enoate -> 4-Hydroxy-2-oxopentanoate in the cytosol. 2-oxopent-4-enoate hydratase (EC 4.2.1.80), encoded by WP_000160734.1 or ECMP0209401_RS02730.
- 4-Hydroxy-2-oxopentanoate -> Acetaldehyde + Pyruvate in the cytosol. 4-hydroxy-2-oxopentanoate aldolase (EC 4.1.3.39), encoded by (WP_001013499.1 or ECMP0209401_RS02740) or (WP_001013499.1 or ECMP0209401_RS02740).
- 3-(3-hydroxy-phenyl)propionate + H+ + NADH + O2 -> 3-(2,3-Dihydroxyphenyl)propanoate + H2O + NAD+ in the cytosol. 3-(3-hydroxy-phenyl)propionate hydroxylase (EC 1.14.13.-), encoded by ECMP0209401_RS02715.
- 3-(2,3-Dihydroxyphenyl)propanoate + O2 -> H+ + 2-Hydroxy-6-oxonona-2,4-diene-1,9-dioate in the cytosol. 2,3-dihydroxypheylpropionate 1,2-dioxygenase (EC 1.13.11.16), encoded by ECMP0209401_RS02720.
- H2O + 2-Hydroxy-6-oxonona-2,4-diene-1,9-dioate -> H+ + 2-Oxopent-4-enoate + Succinate in the cytosol. 2-hydroxy-6-ketonona-2,4-dienedioic acid hydrolase (EC 3.7.1.-), encoded by ECMP0209401_RS02725.
- trans-Cinnamate + H+ + NADH + O2 -> cis-3-(3-carboxyethenyl)-3,5-cyclohexadiene-1,2-diol + NAD+ in the cytosol. Cinnamate dioxygenase (EC 1.14.12.19, 1.14.12.-), encoded by ECMP0209401_RS15220 or ECMP0209401_RS15225.
- cis-3-(3-carboxyethenyl)-3,5-cyclohexadiene-1,2-diol + NAD+ -> 2,3-dihydroxicinnamic acid + H+ + NADH in the cytosol. 2,3-dihydroxycinnamate dehydrogenase (EC 1.3.1.87), encoded by ECMP0209401_RS15235.
- D-Erythrose 4-phosphate + H2O + Phosphoenolpyruvate -> 2-Dehydro-3-deoxy-D-arabino-heptonate 7-phosphate + phosphate in the cytosol. 3-deoxy-D-arabino-heptulosonate 7-phosphate synthetase (EC 4.1.2.15), encoded by unknown gene and (ECMP0209401_RS10895 or ECMP0209401_RS04675 or ECMP0209401_RS15555) and unknown gene.
- 2-Dehydro-3-deoxy-D-arabino-heptonate 7-phosphate -> 3-Dehydroquinate + phosphate in the cytosol. 3-dehydroquinate synthase (EC 4.2.3.4), encoded by ECMP0209401_RS20360 or WP_000439846.1.
- 3-Dehydroquinate -> 3-Dehydroshikimate + H2O in the cytosol. 3-dehydroquinate dehydratase, irreversible (EC 4.2.1.10), encoded by ECMP0209401_RS10830.
- 3-Dehydroshikimate + H+ + NADPH <-> NADP+ + Shikimate in the cytosol. shikimate dehydrogenase (EC 1.1.1.25), encoded by ECMP0209401_RS26170 or ECMP0209401_RS10825 or WP_000451211.1 or WP_000383460.1.
- NAD+ + Shikimate <-> 3-Dehydroshikimate + H+ + NADH in the cytosol. shikimate:NAD+ 3-oxidoreductase, encoded by WP_000383460.1.
- ATP + Shikimate -> ADP + H+ + Shikimate 5-phosphate in the cytosol. shikimate kinase (EC 2.7.1.71), encoded by 1116140.3.4034_1.peg.
- Phosphoenolpyruvate + Shikimate 5-phosphate <-> 5-O-(1-Carboxyvinyl)-3-phosphoshikimate + phosphate in the cytosol. 3-phosphoshikimate 1-carboxyvinyltransferase (EC 2.5.1.19), encoded by 1116140.3.1086_6.peg.
- 5-O-(1-Carboxyvinyl)-3-phosphoshikimate -> chorismate + phosphate in the cytosol. chorismate synthase (EC 4.2.3.5), encoded by 1116140.3.2819_9.peg.
- chorismate -> Prephenate in the cytosol. chorismate mutase (EC 5.4.99.5), encoded by 1116140.3.3069_10_13.peg or 1116140.3.3070_10_23.peg or 1116140.3.653_10.peg.
- L-Arogenate + 2-Oxoglutarate <-> L-glutamate + Prephenate in the cytosol. L-arogenate aminotransferase, encoded by ECMP0209401_RS18885 or WP_001297164.1.
- 2-Oxoglutarate + L-phenylalanine <-> L-glutamate + keto-phenylpyruvate in the cytosol. Phenylalanine Transaminase (EC 2.6.1.1, 2.6.1.42, 2.6.1.5, 2.6.1.57, 2.6.1.58, 2.6.1.9), encoded by 1116140.3.1106_21.peg or 1116140.3.2508_20.peg or 1116140.3.4744_16.peg or 1116140.3.79_21.peg.
- O2 + keto-phenylpyruvate -> 2-Hydroxyphenylacetate + CO2 in the cytosol. Phenylpyruvate:Oxygen Oxidoreductase (Hydroxylating, Decarboxylating) (EC 1.13.11.27), encoded by ECMP0209401_RS24815 or ECMP0209401_RS24815.
- L-Arogenate + Oxaloacetate <-> L-aspartate + Prephenate in the cytosol. L-arogenate:2-oxoglutarate aminotransferase (EC 2.6.1.57), encoded by 1116140.3.1106_21.peg or 1116140.3.2508_20.peg or 1116140.3.4744_16.peg or 1116140.3.79_21.peg.
- H+ + Prephenate -> CO2 + H2O + keto-phenylpyruvate in the cytosol. prephenate dehydratase (EC 4.2.1.51), encoded by 1116140.3.3069_10_13.peg.
- NADP+ + Quinate <-> 3-Dehydroquinate + H+ + NADPH in the cytosol. L-quinate:NADP+ 3-oxidoreductase, encoded by WP_000383460.1.
- NAD+ + Quinate <-> 3-Dehydroquinate + H+ + NADH in the cytosol. Quinate:NAD+ 5-oxidoreductase, encoded by WP_000383460.1.
- H+ + Melilotate + NADH + O2 -> 3-(2,3-Dihydroxyphenyl)propanoate + H2O + NAD+ in the cytosol. Melilotate 3-monooxygenase (EC 1.14.13.4), encoded by ECMP0209401_RS02715.
- H+ + L-phenylalanine -> CO2 + 2-phenylethanamine in the cytosol. L-Phenylalanine Carboxy-Lyase (EC 4.1.1.28, 4.1.1.53), encoded by WP_001005600.1 or ECMP0209401_RS23455.
- H+ + NADH + O2 + Phenylpropanoate -> cis-3-(3-carboxyethyl)-3,5-cyclohexadiene-1,2-diol + NAD+ in the cytosol. Phenylpropanoate Dioxygenase (EC 1.14.12.19), encoded by ECMP0209401_RS15220 or ECMP0209401_RS15225 or (ECMP0209401_RS15240 and ECMP0209401_RS15230).
- cis-3-(3-carboxyethyl)-3,5-cyclohexadiene-1,2-diol + NAD+ -> 3-(2,3-Dihydroxyphenyl)propanoate + H+ + NADH in the cytosol. 2,3-dihydroxyphenylpropionate dehydrogenase (EC 1.3.1.87), encoded by ECMP0209401_RS15235.
- H2O + NAD+ + phenylacetaldehyde -> 2 H+ + NADH + phenylacetate in the cytosol. Phenylacetaldehyde:NAD+ Oxidoreductase Phenylalanine Metabolism Styrene Degradation (EC 1.2.1.5), encoded by ECMP0209401_RS09175.
- ATP + CoA + phenylacetate -> AMP + phenylacetyl-CoA(4-) + Diphosphate in the cytosol. Phenylacetate Coenzyme A Ligase (EC 6.2.1.30), encoded by ECMP0209401_RS09240.
- H2O + O2 + phenylacetyl-CoA(4-) -> cis-dihydrodiol derivative of phenylacetyl-CoA in the cytosol. predicted multicomponent oxygenase/reductase subunit for phenylacetic acid degradation (EC 1.14.13.149), no gene assigned.
- CoA + cis-dihydrodiol derivative of phenylacetyl-CoA + H2O -> Acetyl-CoA + 3-hydroxyadipyl-CoA in the cytosol. Beta-ketoadipyl-CoA thiolase (EC 2.3.1.16), no gene assigned.

Subsystem: Phenylalanine metabolism